Pathway: Glyoxylate and dicarboxylate metabolism - Enterobacter sp. AN-K1
KEGG pathway enk00630
Organism: Enterobacter sp. AN-K1 (Prokaryotes > Bacteria > Enterobacteria > Enterobacter)
Genes are placed on KEGG's reference pathway by orthology. The organism may not use every step.
Class: Metabolism > Carbohydrate metabolism

[Glyoxylate cycle (module M00012, complete in this genome)]
(1) Acetyl-CoA + Oxaloacetate <=> Citrate. Citrate + CoA <=> Acetyl-CoA + H2O + Oxaloacetate (R00351, EC 2.3.3.1). Catalysed by citrate synthase: LOC22_17115.
(2) Citrate <=> cis-Aconitate. Citrate <=> cis-Aconitate + H2O (R01325, EC 4.2.1.3). Catalysed by aconitate hydratase: acnA (LOC22_00345); aconitate hydratase 2 / 2-methylisocitrate dehydratase: acnB (LOC22_14620).
(3) cis-Aconitate <=> Isocitrate. Isocitrate <=> cis-Aconitate + H2O (R01900, EC 4.2.1.3). Catalysed by aconitate hydratase: acnA; aconitate hydratase 2 / 2-methylisocitrate dehydratase: acnB.
(4) Isocitrate => Glyoxylate. Isocitrate <=> Succinate + Glyoxylate (R00479, EC 4.1.3.1). Catalysed by isocitrate/methylisocitrate lyase: aceA (LOC22_12215).
(5) Acetyl-CoA + Glyoxylate <=> (S)-Malate. (S)-Malate + CoA <=> Acetyl-CoA + H2O + Glyoxylate (R00472, EC 2.3.3.9). Catalysed by malate synthase: aceB (LOC22_12210).
(6) (S)-Malate <=> Oxaloacetate. (S)-Malate + NAD+ <=> Oxaloacetate + NADH + H+ (R00342, EC 1.1.1.37). Catalysed by malate dehydrogenase: mdh (LOC22_08295).

[Further reactions]
* Acetyl-CoA => Acetoacetyl-CoA. 2 Acetyl-CoA <=> CoA + Acetoacetyl-CoA (R00238, EC 2.3.1.9). Catalysed by acetyl-CoA C-acetyltransferase: LOC22_06430.
* 2-Phosphoglycolate => Glycolate. 2-Phosphoglycolate + H2O <=> Glycolate + Orthophosphate (R01334, EC 3.1.3.18). Catalysed by phosphoglycolate phosphatase: gph (LOC22_08930).
* Hydrogen peroxide => Oxygen. 2 Hydrogen peroxide <=> Oxygen + 2 H2O (R00009, EC 1.11.1.6). Catalysed by catalase: katE (LOC22_19490).
* Glycine => L-Serine. 5,10-Methylenetetrahydrofolate + Glycine + H2O <=> Tetrahydrofolate + L-Serine (R00945, EC 2.1.2.1). Catalysed by glycine hydroxymethyltransferase: LOC22_04500.
* Hydroxypyruvate => D-Glycerate. D-Glycerate + NAD+ <=> Hydroxypyruvate + NADH + H+ (R01388, EC 1.1.1.81). Catalysed by glyoxylate/hydroxypyruvate/2-ketogluconate reductase: ghrB (LOC22_11940); glyoxylate/hydroxypyruvate reductase: ghrA (LOC22_18690).
* Hydroxypyruvate => D-Glycerate. D-Glycerate + NADP+ <=> Hydroxypyruvate + NADPH + H+ (R01392, EC 1.1.1.79, 1.1.1.81). Catalysed by glyoxylate/hydroxypyruvate/2-ketogluconate reductase: ghrB; glyoxylate/hydroxypyruvate reductase: ghrA.
* Glycine => Ammonia. Glycine + Tetrahydrofolate + NAD+ <=> 5,10-Methylenetetrahydrofolate + Ammonia + CO2 + NADH + H+ (R01221, EC 1.4.1.27). Catalysed by glycine cleavage system P protein (glycine dehydrogenase): gcvP (LOC22_06670); dihydrolipoyl dehydrogenase: lpdA (LOC22_14605); glycine cleavage system T protein (aminomethyltransferase): gcvT (LOC22_06680); glycine cleavage system H protein: gcvH (LOC22_06675).
* Formate <=> CO2. Formate + NAD+ <=> H+ + CO2 + NADH (R00519, EC 1.17.1.9). Catalysed by formate dehydrogenase major subunit: fdnG (LOC22_10350); formate dehydrogenase iron-sulfur subunit: fdxH (LOC22_10355); formate dehydrogenase subunit gamma: fdoI (LOC22_10360).
* Glycolaldehyde <=> Glycolate. Glycolaldehyde + NAD+ + H2O <=> Glycolate + NADH + H+ (R01333, EC 1.2.1.21). Catalysed by lactaldehyde dehydrogenase / glycolaldehyde dehydrogenase: aldA (LOC22_20885).
* Glycolate <=> Glyoxylate. Glycolate + NADP+ <=> Glyoxylate + NADPH + H+ (R00465, EC 1.1.1.79). Catalysed by glyoxylate/hydroxypyruvate/2-ketogluconate reductase: ghrB; glyoxylate/hydroxypyruvate reductase: ghrA.
* L-Glutamate => L-Glutamine. ATP + L-Glutamate + Ammonia <=> ADP + Orthophosphate + L-Glutamine (R00253, EC 6.3.1.2). Catalysed by glutamine synthetase: glnA (LOC22_10455).
* D-Glycerate <=> 2-Hydroxy-3-oxopropanoate. D-Glycerate + NAD+ <=> 2-Hydroxy-3-oxopropanoate + NADH + H+ (R01745, EC 1.1.1.60). Catalysed by 2-hydroxy-3-oxopropionate reductase: garR (LOC22_07740).
* D-Glycerate <=> 2-Hydroxy-3-oxopropanoate. D-Glycerate + NADP+ <=> 2-Hydroxy-3-oxopropanoate + NADPH + H+ (R01747, EC 1.1.1.60). Catalysed by 2-hydroxy-3-oxopropionate reductase: garR.
* D-Glycerate => 2-Phospho-D-glycerate. D-Glycerate + ATP <=> 2-Phospho-D-glycerate + ADP (R08572, EC 2.7.1.165). Catalysed by glycerate 2-kinase: LOC22_06115, garK (LOC22_07735).
* Acetate => Acetyl-CoA. ATP + Acetate + CoA <=> AMP + Diphosphate + Acetyl-CoA (R00235, EC 6.2.1.1). Catalysed by acetyl-CoA synthetase: acs (LOC22_12500).
* 4-Hydroxy-2-oxoglutarate <=> Pyruvate + Glyoxylate (R00470, EC 4.1.3.42). Catalysed by 2-dehydro-3-deoxyphosphogluconate aldolase / (4S)-4-hydroxy-2-oxoglutarate aldolase: kdgA (LOC22_01285).
* N-Formylderivatives => Formate. 10-Formyltetrahydrofolate + H2O <=> Formate + Tetrahydrofolate (R00944, EC 3.5.1.10). Catalysed by formyltetrahydrofolate deformylase: purU (LOC22_00590).

[Compounds on the reference map, across all species]
Oxygen; CO2; Ammonia; Pyruvate; Acetyl-CoA; L-Glutamate; 2-Oxoglutarate; Hydrogen peroxide; Acetate; Oxaloacetate; Glycine; Succinate; Glyoxylate; Formate; L-Glutamine; L-Serine; Succinyl-CoA; Propanoyl-CoA; Glycerone phosphate; Butanoyl-CoA; (S)-Malate; Citrate; Glycolate; Hydroxypyruvate; 3-Phospho-D-glycerate; Oxalate; D-Glycerate; Glycolaldehyde; Isocitrate; Oxalyl-CoA; Acetoacetyl-CoA; cis-Aconitate; meso-Tartaric acid; 2-Phospho-D-glycerate; (S)-Methylmalonyl-CoA; Formyl-CoA; Crotonoyl-CoA; Pentanoyl-CoA; (R,R)-Tartaric acid; Dihydroxyfumarate; 2-Phosphoglycolate; 4-Hydroxy-2-oxoglutarate; 2-Hydroxy-3-oxopropanoate; D-Ribulose 1,5-bisphosphate; (R)-Methylmalonyl-CoA; Ethylene glycol; Mesaconate; 3-Ethylmalate; 3-Oxalomalate; 3-Propylmalate; Formyl phosphate; 2-Hydroxy-3-oxoadipate; 2-Hydroxy-3-oxosuccinate; trans-2,3-Epoxysuccinate; (R)-3-Hydroxybutanoyl-CoA; L-threo-3-Methylaspartate; L-Malyl-CoA; L-erythro-3-Methylmalyl-CoA; 2-Methylfumaryl-CoA; N-Formylderivatives; (2S)-Ethylmalonyl-CoA; (2S)-Methylsuccinyl-CoA; (2R)-Ethylmalonyl-CoA; D-Ribulose 1-phosphate

[Modules complete in this genome]
* Glyoxylate cycle (M00012)
* Glycine cleavage system (M00621)

[Related pathways]
* Glycolysis / Gluconeogenesis; Citrate cycle (TCA cycle); Pentose phosphate pathway; Ascorbate and aldarate metabolism; Fatty acid degradation; Purine metabolism; Alanine, aspartate and glutamate metabolism; Glycine, serine and threonine metabolism; Pyruvate metabolism; Carbon fixation by Calvin cycle; Vitamin B6 metabolism; Nitrogen metabolism
